One subsystem of 4A10 (sirno/niche_expansion_data), a genome-scale metabolic model of an organism or community that the file does not name: 42 reactions and 21 genes.
The model file names no subsystems; reactions are grouped by the subsystem or pathway that their identifiers have in BiGG, VMH, KEGG or MetaCyc, so a group may be only a fragment of its pathway.

- ATP [cytosol] + H2O [cytosol] + KDO(2)-lipid IV(A) [periplasm] → ADP [cytosol] + H+ [cytosol] + Phosphate [cytosol] + KDO(2)-lipid IV(A) [extracellular space]. KDO(2)-lipid IV A transport via ABC system (periplasm to extracellular), encoded by (SEED_fig_1060_7_peg_1536 and SEED_fig_1060_7_peg_2465) or (SEED_fig_1060_7_peg_1536 and SEED_fig_1060_7_peg_2466) or (SEED_fig_1060_7_peg_1536 and SEED_fig_1060_7_peg_2464 and SEED_fig_1060_7_peg_2465).
- D-Arabinose 5-phosphate + H2O + Phosphoenolpyruvate → 3-Deoxy-D-manno-octulosonate 8-phosphate + Phosphate in the cytosol. 3-deoxy -D-manno-octulosonic -acid 8-phosphate synthase (EC 2.5.1.55), encoded by SEED_fig_1060_7_peg_984.
- H2O + 3-Deoxy-D-manno-octulosonate 8-phosphate → 3-Deoxy-D-manno-2-octulosonate + Phosphate in the cytosol. 3-deoxy-manno-octulosonate-8-phosphatase (EC 3.1.3.45), no gene assigned.
- CTP + 3-Deoxy-D-manno-2-octulosonate → CMP-3-deoxy-D-manno-octulosonate + Diphosphate in the cytosol. 3-deoxy-manno-octulosonate cytidylyltransferase (EC 2.7.7.38), encoded by SEED_fig_1060_7_peg_505.
- CMP-3-deoxy-D-manno-octulosonate + 2,3,2'3'-Tetrakis(beta-hydroxymyristoyl)-D-glucosaminyl-1,6-beta-D-glucosamine 1,4'-bisphosphate → CMP + H+ + KDO-lipid IV(A) in the cytosol. 3-deoxy-D-manno-octulosonic acid transferase (EC 2.4.99.12), encoded by SEED_fig_1060_7_peg_3871.
- CMP-3-deoxy-D-manno-octulosonate + KDO-lipid IV(A) → CMP + H+ + KDO(2)-lipid IV(A) in the cytosol. 3-deoxy-D-manno-octulosonic acid transferase (EC 2.4.99.13), encoded by SEED_fig_1060_7_peg_3871.
- Dodecanoyl-ACP (n-C12:0ACP) + KDO(2)-lipid IV(A) → Acyl carrier protein + KDO(2)-lipid IV(A) with laurate in the cytosol. Endotoxin Synthesis (lauroyl transferase) (EC 2.3.1.241), no gene assigned.
- (R)-3-Hydroxytetradecanoyl-[acyl-carrier protein] + UDP-N-acetyl-D-glucosamine ⇌ Acyl carrier protein + UDP-3-O-(3-hydroxytetradecanoyl)-N-acetylglucosamine in the cytosol. UDP-N-acetylglucosamine acyltransferase (EC 2.3.1.129), encoded by SEED_fig_1060_7_peg_2831 or SEED_fig_1060_7_peg_3710.
- H2O + UDP-3-O-(3-hydroxytetradecanoyl)-N-acetylglucosamine → Acetate + UDP-3-O-(3-hydroxytetradecanoyl)-D-glucosamine in the cytosol. UDP-3-O-acetylglucosamine deacetylase (EC 3.5.1.108), encoded by SEED_fig_1060_7_peg_3907.
- (R)-3-Hydroxytetradecanoyl-[acyl-carrier protein] + UDP-3-O-(3-hydroxytetradecanoyl)-D-glucosamine → Acyl carrier protein + H+ + UDP-2,3-bis(3-hydroxytetradecanoyl)glucosamine in the cytosol. UDP-3-O-(3-hydroxymyristoyl)glucosamine acyltransferase (EC 2.3.1.191), encoded by SEED_fig_1060_7_peg_3087.
- 2,3-Bis(3-hydroxytetradecanoyl)-beta-D-glucosaminyl 1-phosphate + UDP-2,3-bis(3-hydroxytetradecanoyl)glucosamine → H+ + Lipid A Disaccharide + UDP in the cytosol. Lipid A disaccaride synthase (EC 2.4.1.182), encoded by SEED_fig_1060_7_peg_2829.
- ATP + Lipid A Disaccharide → ADP + H+ + 2,3,2'3'-Tetrakis(beta-hydroxymyristoyl)-D-glucosaminyl-1,6-beta-D-glucosamine 1,4'-bisphosphate in the cytosol. Tetraacyldisaccharide 4'kinase (EC 2.7.1.130), encoded by SEED_fig_1060_7_peg_1510.
- H2O + UDP-2,3-bis(3-hydroxytetradecanoyl)glucosamine → 2 H+ + 2,3-Bis(3-hydroxytetradecanoyl)-beta-D-glucosaminyl 1-phosphate + UMP in the cytosol. UDP-sugar hydrolase (EC 3.6.1.54), encoded by SEED_fig_1060_7_peg_2234.
- KDO(2)-lipid IV(A) with laurate + Myristoyl-ACP (n-C14:0ACP) → Acyl carrier protein + KDO(2)-lipid (A) in the cytosol. Endotoxin Synthesis (myristoyl transferase) (EC 2.3.1.243), no gene assigned.
- ADP-L-glycero-D-manno-heptose + KDO(2)-lipid (A) → ADP + H+ + Heptosyl-kdo2-lipidA in the cytosol. Heptosyltransferase I (LPS core synthesis) (EC 2.4), no gene assigned.
- ADP-L-glycero-D-manno-heptose + Heptosyl-kdo2-lipidA → ADP + H+ + Heptosyl-heptosyl-kdo2-lipidA in the cytosol. Heptosyltransferase II (LPS core synthesis) (EC 2), no gene assigned.
- Heptosyl-heptosyl-kdo2-lipidA + UDPglucose → H+ + UDP + Glucosyl-heptosyl-heptosyl-kdo2-lipidA in the cytosol. Glucosyltransferase (LPS core synthesis) (glucosyl-(1->4Hep1)-heptosyl-(1->3)-heptosyl-(1->5)-kdo2-lipidA), no gene assigned.
- ADP-L-glycero-D-manno-heptose + Glucosyl-heptosyl-heptosyl-kdo2-lipidA → ADP + H+ + Heptosyl-glucosyl-heptosyl-heptosyl-kdo2-lipidA in the cytosol. Heptosyltransferase (LPS core synthesis) (heptosyl-(1->3Hep2)-glucosyl-(1->4Hep1)-heptosyl-(1->3)-heptosyl-(1->5)-kdo2-lipidA), no gene assigned.
- ATP [cytosol] + H2O [cytosol] + Heptosyl-glucosyl-heptosyl-heptosyl-kdo2-lipidA [cytosol] → ADP [cytosol] + H+ [cytosol] + Phosphate [cytosol] + Heptosyl-glucosyl-heptosyl-heptosyl-kdo2-lipidA [periplasm]. Geobacter metallireucens modelified lipid A transport via ABC system (periplasm), encoded by SEED_fig_1060_7_peg_2571.
- Undecaprenyl phosphate-4-amino-4-deoxy-L-arabinose + Heptosyl-glucosyl-heptosyl-heptosyl-kdo2-lipidA → Undecaprenyl phosphate + 4-Amino-4-deoxy-L-arabinose modified core oligosaccharide lipid A (G. metallireducens, variant 1) in the periplasm. 4-amino-4-deoxy-L-arabinotransferase (LPS lipid A modification, periplasmic face of membrane)), no gene assigned.
- ATP [cytosol] + H2O [cytosol] + 4-Amino-4-deoxy-L-arabinose modified core oligosaccharide lipid A (G. metallireducens, variant 1) [periplasm] → ADP [cytosol] + H+ [cytosol] + Phosphate [cytosol] + 4-Amino-4-deoxy-L-arabinose modified core oligosaccharide lipid A (G. metallireducens, variant 1) [extracellular space]. G. metallireducens core lipid A transport via ABC system (periplasm to extracellular), encoded by SEED_fig_1060_7_peg_1536 and SEED_fig_1060_7_peg_2466.
- Undecaprenyl phosphate [periplasm] → Undecaprenyl phosphate [cytosol]. Undecaprenyl phosphate transport (cytoplasm to periplasm), no gene assigned.
- Undecaprenyl phosphate + UDPgalactose → UMP + Undecaprenyl-diphosphate-galactose in the cytosol. Galactosyltransferase LPS O antigen biosynthesis, no gene assigned.
- DTDP-L-rhamnose + Undecaprenyl-diphosphate-galactose → DTDP + H+ + Undecaprenyl-diphosphate-galactose-rhamnose in the cytosol. Rhamnosyl transferase LPS O antigen biosynthesis, no gene assigned.
- GDP-D-mannose + Undecaprenyl-diphosphate-galactose-rhamnose → GDP + H+ + Undecaprenyl-diphosphate-galactose-rhamnose-mannose in the cytosol. Mannosyl transferase LPS O antigen biosynthesis, no gene assigned.
- Undecaprenyl-diphosphate-galactose-rhamnose-mannose + CDP-abequose → CDP + H+ + Undecaprenyl diphosphate galactose-rhamnose-mannose-abequose in the cytosol. Abequosyl transferase LPS O antigen biosynthesis, no gene assigned.
- ATP [cytosol] + H2O [cytosol] + KDO(2)-lipid (A) [cytosol] → ADP [cytosol] + H+ [cytosol] + Phosphate [cytosol] + KDO(2)-lipid (A) [periplasm]. Lipid A transport via ABC system (periplasm), encoded by SEED_fig_1060_7_peg_1575 or SEED_fig_1060_7_peg_2571 or SEED_fig_1060_7_peg_2786.
- ATP [cytosol] + H2O [cytosol] + KDO(2)-lipid (A) [periplasm] → ADP [cytosol] + H+ [cytosol] + Phosphate [cytosol] + KDO(2)-lipid (A) [extracellular space]. Lipid A transport via ABC system (periplasm to extracellular), encoded by (SEED_fig_1060_7_peg_1536 and SEED_fig_1060_7_peg_2465) or (SEED_fig_1060_7_peg_1536 and SEED_fig_1060_7_peg_2466) or (SEED_fig_1060_7_peg_1536 and SEED_fig_1060_7_peg_2464 and SEED_fig_1060_7_peg_2465).
- KDO(2)-lipid (A) + Phosphatidylethanolamine (dioctadec-11-enoyl, n-C18:1) → 1,2-Diacyl-sn-glycerol (dioctadec-11-enoyl, n-C18:1) + Phosphoethanolamine KDO(2)-lipid (A) in the periplasm. Phosphoethanolamine transferase (c-C16:1), no gene assigned.
- ATP [cytosol] + H2O [cytosol] + Phosphoethanolamine KDO(2)-lipid (A) [periplasm] → ADP [cytosol] + H+ [cytosol] + Phosphate [cytosol] + Phosphoethanolamine KDO(2)-lipid (A) [extracellular space]. Phosphoethanolamine lipid A transport via ABC system (periplasm to extracellular), encoded by (SEED_fig_1060_7_peg_1536 and SEED_fig_1060_7_peg_2465) or (SEED_fig_1060_7_peg_1536 and SEED_fig_1060_7_peg_2464 and SEED_fig_1060_7_peg_2465).
- Cis-hexadec-9-enoyl-[acyl-carrier protein] (n-C16:1) + KDO(2)-lipid IV(A) → Acyl carrier protein + KDO(2)-lipid IV(A) with palmitoleoyl in the cytosol. Endotoxin Synthesis (palmitoleoyl ACP), no gene assigned.
- KDO(2)-lipid IV(A) with palmitoleoyl + Myristoyl-ACP (n-C14:0ACP) → Acyl carrier protein + Cold adapted KDO(2)-lipid (A) in the cytosol. Endotoxin Synthesis (myristoyl transferase), no gene assigned.
- ATP [cytosol] + H2O [cytosol] + Cold adapted KDO(2)-lipid (A) [cytosol] → ADP [cytosol] + H+ [cytosol] + Phosphate [cytosol] + Cold adapted KDO(2)-lipid (A) [periplasm]. Lipid (cold) A transport via ABC system (periplasm), encoded by SEED_fig_1060_7_peg_1575 or SEED_fig_1060_7_peg_2786.
- ATP [cytosol] + H2O [cytosol] + Cold adapted KDO(2)-lipid (A) [periplasm] → ADP [cytosol] + H+ [cytosol] + Phosphate [cytosol] + Cold adapted KDO(2)-lipid (A) [extracellular space]. Cold lipid A transport via ABC system (periplasm to extracellular), encoded by (SEED_fig_1060_7_peg_1536 and SEED_fig_1060_7_peg_2465) or (SEED_fig_1060_7_peg_1536 and SEED_fig_1060_7_peg_2464 and SEED_fig_1060_7_peg_2465).
- Sedoheptulose 7-phosphate → D-Glycero-D-manno-heptose 7-phosphate in the cytosol. Sedoheptulose 7-phosphate isomerase (EC 5.3.1.28), encoded by SEED_fig_1060_7_peg_463.
- ATP + D-Glycero-D-manno-heptose 7-phosphate → ADP + D-Glycero-D-manno-heptose 1,7-bisphosphate + H+ in the cytosol. D-glycero-D-manno-heptose 7-phosphate kinase, no gene assigned.
- D-Glycero-D-manno-heptose 1,7-bisphosphate + H2O → D-Glycero-D-manno-heptose 1-phosphate + Phosphate in the cytosol. D-glycero-D-manno-heptose 1,7-bisphosphate phosphatase, encoded by SEED_fig_1060_7_peg_2395.
- ATP + D-Glycero-D-manno-heptose 1-phosphate + H+ → ADP-D-glycero-D-manno-heptose + Diphosphate in the cytosol. D-glycero-D-manno-hepose 1-phosphate adenyltransferase (EC 2.7.7.70), no gene assigned.
- ADP-D-glycero-D-manno-heptose → ADP-L-glycero-D-manno-heptose in the cytosol. ADP-D-glycero-D-manno-heptose epimerase (EC 5.1.3.20), no gene assigned.
- Nicotinamide adenine dinucleotide + UDP-D-glucuronate → CO2 + Nicotinamide adenine dinucleotide - reduced + UDP-4-keto-pyranose in the cytosol. UDP-glucuronate C-4'' decarboxylase (EC 1.1.1.305), no gene assigned.
- L-Glutamate + UDP-4-keto-pyranose ⇌ 2-Oxoglutarate + Uridine 5''-diphospho-{beta}-4-deoxy-4-amino-L-arabinose in the cytosol. UDP-4''-ketopentose:UDP-4-amino-4-deoxy-L-arabinose aminotransferase (EC 2.6.1.87), encoded by SEED_fig_1060_7_peg_1382 or SEED_fig_1060_7_peg_3863.
- Undecaprenyl phosphate-4-amino-4-deoxy-L-arabinose [cytosol] → Undecaprenyl phosphate-4-amino-4-deoxy-L-arabinose [periplasm]. Transport (cytoplasm to periplasm), no gene assigned.

Genes: SEED_fig_1060_7_peg_1536, SEED_fig_1060_7_peg_2465, SEED_fig_1060_7_peg_2464, SEED_fig_1060_7_peg_2571, SEED_fig_1060_7_peg_2466, SEED_fig_1060_7_peg_2395, SEED_fig_1060_7_peg_505, SEED_fig_1060_7_peg_984, SEED_fig_1060_7_peg_1575, SEED_fig_1060_7_peg_2786, SEED_fig_1060_7_peg_2829, SEED_fig_1060_7_peg_3871, SEED_fig_1060_7_peg_463, SEED_fig_1060_7_peg_1510, SEED_fig_1060_7_peg_3087, SEED_fig_1060_7_peg_2831, SEED_fig_1060_7_peg_3710, SEED_fig_1060_7_peg_1382, SEED_fig_1060_7_peg_3863, SEED_fig_1060_7_peg_3907, SEED_fig_1060_7_peg_2234

Subsystem: Lipopolysaccharide Biosynthesis / Recycling